AGORA2 Streptococcus pneumoniae GA02714: CoA synthesis
Organism: Streptococcus pneumoniae GA02714
9 reactions and 8 genes.

1. acyl-carrier protein synthase, EC 2.7.8.7
   apoprotein + Coenzyme A => acyl carrier protein + proton + adenosine 3,5-bismonophosphate(4-)  (cytosol)
   Genes: CN53_RS12035

2. 2 dehydropantoate 2 reductase, EC 1.1.1.169
   2-Dehydropantoate + proton + Nicotinamide adenine dinucleotide phosphate - reduced <=> Nicotinamide adenine dinucleotide phosphate + (R)-Pantoate  (cytosol)
   Genes: CN53_RS06045

3. Pantothenate Kinase, EC 2.7.1.33
   ATP + (R)-Pantothenate => D-4-Phosphopantothenate + ADP + proton  (cytosol)
   Genes: 760744.3.879_7.peg

4. Phosphopantothenate-Cysteine Ligase, EC 6.3.2.-, 6.3.2.5
   D-4-Phosphopantothenate + ATP + L-cysteine => N-((R)-4-Phosphopantothenoyl)-L-cysteine + AMP + proton + Diphosphate  (cytosol)
   Genes: CN53_RS09780

5. Phosphopantothenoylcysteine Decarboxylase, EC 4.1.1.36
   N-((R)-4-Phosphopantothenoyl)-L-cysteine + proton => Carbon dioxide + Pantetheine 4-phosphate  (cytosol)
   Genes: 760744.3.1289.peg

6. Phosphopantetheine Adenylyltransferase (Ec 2.7.7.3)
   ATP + proton + Pantetheine 4-phosphate => Dephospho-CoA + Diphosphate  (cytosol)
   Genes: 760744.3.2011_15.peg

7. Dephospho Coenzyme A Kinase, EC 2.7.1.24
   ATP + Dephospho-CoA => ADP + Coenzyme A + proton  (cytosol)
   Genes: 760744.3.1036_12.peg

8. ATP:Pantothenate 4-Phosphotransferase, EC 2.7.1.33
   ATP + pantetheine <=> ADP + proton + Pantetheine 4-phosphate  (cytosol)
   Genes: 760744.3.879_7.peg

9. (R)-4-Phosphopantothenate:L-Cysteine Ligase Ec:6.3.2.5
   D-4-Phosphopantothenate + CTP + L-cysteine => N-((R)-4-Phosphopantothenoyl)-L-cysteine + CMP + proton + Diphosphate  (cytosol)
   Genes: 760744.3.1288.peg